# Riboflavin metabolism - Corynebacterium sp. sy039
KEGG pathway cory00740
Organism: Corynebacterium sp. sy039 (Prokaryotes > Bacteria > Actinomycetota > Corynebacterium)
Derived from the reference map by orthology, which does not show that the pathway is active here.
Class: Metabolism > Metabolism of cofactors and vitamins

[Riboflavin biosynthesis, plants and bacteria, GTP => riboflavin/FMN/FAD (module M00125, partly present)]
1) GTP => 2,5-Diamino-6-(5-phospho-D-ribosylamino)pyrimidin-4(3H)-one. GTP + 4 H2O <=> Formate + 2,5-Diamino-6-(5-phospho-D-ribosylamino)pyrimidin-4(3H)-one + 2 Orthophosphate (R00425, EC 3.5.4.25). Catalysed by 3,4-dihydroxy 2-butanone 4-phosphate synthase / GTP cyclohydrolase II: FQV43_05420.
2) 2,5-Diamino-6-(5-phospho-D-ribosylamino)pyrimidin-4(3H)-one => 5-Amino-6-(5'-phosphoribosylamino)uracil. 2,5-Diamino-6-(5-phospho-D-ribosylamino)pyrimidin-4(3H)-one + H2O <=> 5-Amino-6-(5'-phosphoribosylamino)uracil + Ammonia (R03459, EC 3.5.4.26). Catalysed by diaminohydroxyphosphoribosylaminopyrimidine deaminase / 5-amino-6-(5-phosphoribosylamino)uracil reductase: ribD (FQV43_05430).
3) 5-Amino-6-(5'-phosphoribosylamino)uracil => 5-Amino-6-(5'-phospho-D-ribitylamino)uracil. 5-Amino-6-(5'-phospho-D-ribitylamino)uracil + NADP+ <=> 5-Amino-6-(5'-phosphoribosylamino)uracil + NADPH + H+ (R03458, EC 1.1.1.193). Catalysed by diaminohydroxyphosphoribosylaminopyrimidine deaminase / 5-amino-6-(5-phosphoribosylamino)uracil reductase: ribD.
4) 5-Amino-6-(5'-phospho-D-ribitylamino)uracil => 5-Amino-6-(1-D-ribitylamino)uracil. Reaction R07280. No gene is listed for this step.
5) New starting compound: D-Ribulose 5-phosphate => L-3,4-Dihydroxybutan-2-one 4-phosphate. D-Ribulose 5-phosphate <=> L-3,4-Dihydroxybutan-2-one 4-phosphate + Formate (R07281, EC 4.1.99.12). Catalysed by 3,4-dihydroxy 2-butanone 4-phosphate synthase / GTP cyclohydrolase II: FQV43_05420.
6) 5-Amino-6-(1-D-ribitylamino)uracil + L-3,4-Dihydroxybutan-2-one 4-phosphate => 6,7-Dimethyl-8-(D-ribityl)lumazine. 5-Amino-6-(1-D-ribitylamino)uracil + L-3,4-Dihydroxybutan-2-one 4-phosphate <=> 6,7-Dimethyl-8-(D-ribityl)lumazine + 2 H2O + Orthophosphate (R04457, EC 2.5.1.78). Catalysed by 6,7-dimethyl-8-ribityllumazine synthase: FQV43_05415.
7) 6,7-Dimethyl-8-(D-ribityl)lumazine => Riboflavin. 2 6,7-Dimethyl-8-(D-ribityl)lumazine <=> Riboflavin + 5-Amino-6-(1-D-ribitylamino)uracil (R00066, EC 2.5.1.9). Catalysed by riboflavin synthase: FQV43_05425.
8) Riboflavin => FMN. ATP + Riboflavin <=> ADP + FMN (R00549, EC 2.7.1.26). Catalysed by riboflavin kinase / FMN adenylyltransferase: FQV43_06195.
9) FMN => FAD. ATP + FMN <=> Diphosphate + FAD (R00161, EC 2.7.7.2). Catalysed by riboflavin kinase / FMN adenylyltransferase: FQV43_06195.
